# Cardiolipin Biosynthesis CL(a-13:0/i-16:0/i-22:0/i-18:0)[rac] (PW540615)

Organism: Mus musculus
Category: Metabolic
Propagated by homology from PW456142

## Reactions among these elements
1. Dihydroxyacetone phosphate + NADH => Glycerol 3-phosphate + NAD; catalyst: Glycerol-3-phosphate dehydrogenase [NAD(+)], cytoplasmic (Gpd1)
2. Anteisotridecanoyl-CoA + Glycerol 3-phosphate => Coenzyme A + LysoPA(a-13:0/0:0); catalyst: Glycerol-3-phosphate acyltransferase
3. LysoPA(a-13:0/0:0) + Isohexadecanoyl-CoA => PA(a-13:0/i-16:0) + Coenzyme A; catalyst: 1-Acyl-sn-glycerol-3-phosphate acyltransferase epsilon
4. Cytidine triphosphate + PA(a-13:0/i-16:0) => Pyrophosphate + CDP-DG(a-13:0/i-16:0); catalyst: Phosphatidate cytidylyltransferase 2
5. CDP-DG(a-13:0/i-16:0) + Glycerol 3-phosphate => PGP(a-13:0/i-16:0) + Cytidine monophosphate; catalyst: CDP-diacylglycerol--glycerol-3-phosphate 3-phosphatidyltransferase, mitochondrial

## Proteins
Glycerol-3-phosphate dehydrogenase [NAD(+)], cytoplasmic (Gpd1, P13707); Glycerol-3-phosphate dehydrogenase [NAD(+)], cytoplasmic (Gpd1, Q5DTS5); 1-Acyl-sn-glycerol-3-phosphate acyltransferase epsilon (Agpat5, Q9D1E8); 1-acyl-sn-glycerol-3-phosphate acyltransferase epsilon (Agpat5, Q8CGN6); Phosphatidate cytidylyltransferase 2 (Cds2, Q99L43); Phosphatidate cytidylyltransferase 2 (Cds2, Q6NSU1); CDP-diacylglycerol--glycerol-3-phosphate 3-phosphatidyltransferase, mitochondrial (Pgs1, Q8BHF7); CDP-diacylglycerol--glycerol-3-phosphate 3-phosphatidyltransferase, mitochondrial (Pgs1, Q8R4R7); Phosphatidylglycerophosphatase and protein-tyrosine phosphatase 1 (Ptpmt1, Q66GT5); Phosphatidylglycerophosphatase and protein-tyrosine phosphatase 1 (Ptpmt1, Q9D622); Glycerol-3-phosphate acyltransferase; Cardiolipin synthase

## Genes in the diagram
Gpam, Crls1

## Metabolites
Anteisotridecanoyl-CoA; CDP-DG(a-13:0/i-16:0); CDP-DG(i-22:0/i-18:0); Coenzyme A; Cytidine monophosphate; Cytidine triphosphate; Dihydroxyacetone phosphate; Glycerol 3-phosphate; Hydrogen Ion; Isohexadecanoyl-CoA; LysoPA(a-13:0/0:0); NAD; NADH; PA(a-13:0/i-16:0); PG(16:0/16:0); PGP(a-13:0/i-16:0); Phosphate; Pyrophosphate; Water

## Description
Cardiolipin (CL) is an important component of the inner mitochondrial membrane where it constitutes about 20% of the total lipid composition. It is essential for the optimal function of numerous enzymes that are involved in mitochondrial energy metabolism (Wikipedia). Cardiolipin biosynthesis occurs mainly in the mitochondria, but there also exists an alternative synthesis route for CDP-diacylglycerol that takes place in the endoplasmic reticulum. This second route may supplement this pathway. All membrane-localized enzymes are coloured dark green in the image. First, dihydroxyacetone phosphate (or glycerone phosphate) from glycolysis is used by the cytosolic enzyme glycerol-3-phosphate dehydrogenase [NAD(+)] to synthesize sn-glycerol 3-phosphate. Second, the mitochondrial outer membrane enzyme glycerol-3-phosphate acyltransferase esterifies an acyl-group to the sn-1 position of sn-glycerol 3-phosphate to form 1-acyl-sn-glycerol 3-phosphate (lysophosphatidic acid or LPA). Third, the enzyme 1-acyl-sn-glycerol-3-phosphate acyltransferase converts LPA into phosphatidic acid (PA or 1,2-diacyl-sn-glycerol 3-phosphate) by esterifying an acyl-group to the sn-2 position of the glycerol backbone. PA is then transferred to the inner mitochondrial membrane to continue cardiolipin synthesis. Fourth, magnesium-dependent phosphatidate cytidylyltransferase catalyzes the conversion of PA into CDP-diacylglycerol. Fifth, CDP-diacylglycerol--glycerol-3-phosphate 3-phosphatidyltransferase synthesizes phosphatidylglycerophosphate (PGP). Sixth, phosphatidylglycerophosphatase and protein-tyrosine phosphatase dephosphorylates PGP to form phosphatidylglycerol (PG). Last, cardiolipin synthase catalyzes the synthesis of cardiolipin by transferring a phosphatidyl group from a second CDP-diacylglycerol to PG. It requires a divalent metal cation cofactor.